One subsystem of 2702.96 (emmamglass/Gardnerella_Pangenome), a genome-scale metabolic model of Gardnerella vaginalis: 20 reactions and 31 genes.
The model file names no subsystems; reactions are grouped by the subsystem or pathway that their identifiers have in BiGG, VMH, KEGG or MetaCyc, so a group may be only a fragment of its pathway.
Gene identifiers with a prefix, such as bcho:BcFMB_06125, appear to be sequence matches in KEGG and can belong to other species.

1. 2-Phospho-D-glycerate 2,3-phosphomutase, EC 5.4.2.1, 5.4.2.11, 5.4.2.12
   3-Phosphoglycerate ⇌ 2-Phospho-D-glycerate  (cytosol)
   Genes: bcho:BcFMB_06125 or gvg:HMPREF0421_20538 or serw:FY030_15480 or gvi:gll1875

2. 14-3-2-protein, EC 4.2.1.11
   2-Phospho-D-glycerate ⇌ Phosphoenolpyruvate + H2O  (cytosol)
   Genes: bde:BDP_0870

3. ATP:pyruvate 2-O-phosphotransferase, EC 2.7.1.40
   ADP + Phosphoenolpyruvate + H+ ⇌ ATP + Pyruvate  (cytosol)
   Genes: sij:SCIP_0545

4. pyruvate dehydrogenase E1 component alpha subunit, EC 1.2.4.1, 2.2.1.6, 4.1.1.1
   Pyruvate + TPP + H+ → CO2 + 2-Hydroxyethyl-ThPP  (cytosol)
   Genes: bsca:BBSC_2168 or btp:D805_0308

5. (S)-Lactate:NAD+ oxidoreductase, EC 1.1.1.27
   L-Lactate + NAD ⇌ NADH + Pyruvate + H+  (cytosol)
   Genes: bpsp:AH67_06555

6. ALCOHOL-DEHYDROG-RXN, EC 1.1.1.1, 1.1.1.71
   Ethanol + NAD ⇌ NADH + H+ + Acetaldehyde  (cytosol)
   Genes: mdx:BTO20_12475 or std:SPPN_10495 or gvg:HMPREF0421_20841 or sij:SCIP_0189

7. Phosphoglucomutase, EC 5.4.2.2, 5.4.2.5
   Glucose-1-phosphate ⇌ D-glucose-6-phosphate  (cytosol)
   Genes: salx:SALLE_v1c03860 or sij:SCIP_0358

8. Glucose-6-Phosphate Isomerase, EC 5.1.3.15, 5.3.1.9
   D-glucose-6-phosphate ⇌ beta-D-Glucose 6-phosphate  (cytosol)
   Genes: bln:Blon_0417 or sniv:SFSGTM_15350 or vei:Veis_4222

9. Glucokinase, EC 2.7.1.1, 2.7.1.2
   ATP + beta-D-Glucose ⇌ beta-D-Glucose 6-phosphate + ADP + H+  (cytosol)
   Genes: nmk:CHR53_03970 or gvh:HMPREF9231_0053 or sij:SCIP_0769 or sik:K710_0560 or ckl:CKL_1597 or sale:EPH95_00425

10. Glucose-6-Phosphate Isomerase, EC 5.3.1.9
   beta-D-Glucose 6-phosphate ⇌ D-fructose-6-phosphate  (cytosol)
   Genes: bln:Blon_0417 or sniv:SFSGTM_15350 or vei:Veis_4222

11. ATP:alpha-D-glucose 6-phosphotransferase, EC 2.7.1.1, 2.7.1.2
   ATP + ALPHA-D-GLUCOSE ⇌ ADP + H+ + 6-O-phosphonato-alpha-D-glucopyranose  (cytosol)
   Genes: nmk:CHR53_03970 or gvh:HMPREF9231_0053 or sij:SCIP_0769 or sik:K710_0560 or ckl:CKL_1597 or sale:EPH95_00425

12. RXN-6182, EC 5.3.1.9
   6-O-phosphonato-alpha-D-glucopyranose ⇌ 6-O-phosphonato-beta-D-fructofuranose  (cytosol)
   Genes: bln:Blon_0417 or sniv:SFSGTM_15350 or vei:Veis_4222

13. Aldose 1-epimerase, EC 5.1.3.3
   D-Glucose ⇌ beta-D-Glucose  (cytosol)
   Genes: sij:SCIP_0859

14. Polyphosphate:D-glucose 6-phosphotransferase, EC 2.7.1.63
   beta-D-Glucose → beta-D-Glucose 6-phosphate  (cytosol)
   Genes: pdo:PSDT_0990

15. Enzyme N6-(Dihydrolipoyl)Lysine:Nad+ Oxidoreductase; Dihydrolipoyl Dehydrogenase, EC 1.8.1.4
   Dihydrolipoamide-E + NAD ⇌ Enzyme N6-(lipoyl)lysine + NADH + H+  (cytosol)
   Genes: sij:SCIP_0493

16. 1,6-Diphosphofructose aldolase, EC 4.1.2.13
   1,6-di-O-phosphonato-beta-D-fructofuranose ⇌ Glycerone-phosphate + Glyceraldehyde3-phosphate  (cytosol)
   Genes: bla:BLA_0119

17. Triosephosphate Isomerase, EC 5.3.1.1
   Glyceraldehyde3-phosphate ⇌ Glycerone-phosphate  (cytosol)
   Genes: sij:SCIP_0661

18. 3-phosphoglyceraldehyde dehydrogenase, EC 1.2.1.12, 1.2.1.59
   NAD + Phosphate + Glyceraldehyde3-phosphate ⇌ 1,3-Bisphospho-D-glycerate + NADH + H+  (cytosol)
   Genes: sij:SCIP_0858

19. 3-PGK, EC 2.7.2.3
   ATP + 3-Phosphoglycerate ⇌ ADP + 1,3-Bisphospho-D-glycerate  (cytosol)
   Genes: gvh:HMPREF9231_0796

20. Polyphosphate:D-glucose 6-phosphotransferase, EC 2.7.1.63
   ALPHA-D-GLUCOSE → 6-O-phosphonato-alpha-D-glucopyranose  (cytosol)
   Genes: pdo:PSDT_0990

Genes: bcho:BcFMB_06125, gvg:HMPREF0421_20538, serw:FY030_15480, gvi:gll1875, mdx:BTO20_12475, std:SPPN_10495, gvg:HMPREF0421_20841, sij:SCIP_0189, salx:SALLE_v1c03860, sij:SCIP_0358, bde:BDP_0870, nmk:CHR53_03970, gvh:HMPREF9231_0053, sij:SCIP_0769, sik:K710_0560, ckl:CKL_1597, sale:EPH95_00425, bsca:BBSC_2168, btp:D805_0308, bln:Blon_0417, sniv:SFSGTM_15350, vei:Veis_4222, sij:SCIP_0858, sij:SCIP_0859, sij:SCIP_0493, bla:BLA_0119, bpsp:AH67_06555, sij:SCIP_0661, gvh:HMPREF9231_0796, sij:SCIP_0545, pdo:PSDT_0990

Subsystem: Glycolysis / Gluconeogenesis